L-threonine degradation V in Treponema bryantii NK4A124
Subsystem of Treponema_bryantii_NK4A124_[TrebryNK4A124_FD] (thh32/MiMiC2), a genome-scale metabolic model of Treponema bryantii NK4A124. It holds 3 reactions and 1 gene.

- NAD + CoA + 3-Methyl-2-oxobutanoate -> CO2 + NADH + Isobutyryl-CoA in the cytosol. 3-methyl-2-oxobutanoate:NAD+ oxidoreductase (CoA-mehtylpropanoylating) (EC 1.2.1.25), encoded by scaffold00009_150647_149601.
- NAD + CoA + 4MOP -> CO2 + NADH + Isovaleryl-CoA in the cytosol. 4-methyl-2-oxopentanoate:NAD+ oxidoreductase (CoA-mehtylpropanoylating) (EC 1.2.1.25), encoded by scaffold00009_150647_149601.
- NAD + CoA + 3MOP -> CO2 + NADH + 2-Methylbutyryl-CoA in the cytosol. (S)-3-methyl-2-oxopentanoate:NAD+ 2-oxidoreductase (CoA-methylbutanoylating) (EC 1.2.1.25), encoded by scaffold00009_150647_149601.